Ubiquinone and other terpenoid-quinone biosynthesis in Enterococcus faecalis DS16
Subsystem of AGORA2 Enterococcus faecalis DS16, a genome-scale metabolic model of Enterococcus faecalis DS16, version 2.01. It holds 24 reactions and 11 genes.

1. Chorismate pyruvate lyase, EC 4.1.3.40
   chorismate -> 4-hydroxybenzoate + Pyruvate  (cytosol)
   MetaNetX MNXR1161

2. Hydroxybenzoate octaprenyltransferase, EC 2.5.1.39
   4-hydroxybenzoate + all-trans-Octaprenyl diphosphate -> 3-Octaprenyl-4-hydroxybenzoate + Diphosphate  (cytosol)
   MetaNetX MNXR55621

3. Octaprenyl-hydroxybenzoate decarboxylase, EC 4.1.1.-
   3-Octaprenyl-4-hydroxybenzoate + proton -> 2-Octaprenylphenol + Carbon dioxide  (cytosol)
   MetaNetX MNXR3978

4. 2-Octaprenylphenol hydroxylase (anaerobic)
   2-Octaprenylphenol + 2 ATP + 3 Water + Nicotinamide adenine dinucleotide -> 2-Octaprenyl-6-hydroxyphenol + 2 ADP + 3 proton + Nicotinamide adenine dinucleotide - reduced + 2 hydrogenphosphate  (cytosol)
   MetaNetX MNXR3981

5. 2-octaprenyl-6-hydroxyphenol methylase, EC 2.1.1.222, 2.1.1.64
   2-Octaprenyl-6-hydroxyphenol + S-Adenosyl-L-methionine -> 2-Octaprenyl-6-methoxyphenol + S-Adenosyl-L-homocysteine + proton  (cytosol)
   MetaNetX MNXR3953

6. 2-octaprenyl-6-methoxyphenol hydroxylase (anaerobic), EC 1.14.13.-
   2-Octaprenyl-6-methoxyphenol + 2 ATP + 3 Water + Nicotinamide adenine dinucleotide -> 2-Octaprenyl-6-methoxy-1,4-benzoquinol + 2 ADP + 3 proton + Nicotinamide adenine dinucleotide - reduced + 2 hydrogenphosphate  (cytosol)

7. 2-Octaprenyl-6-methoxy-benzoquinol methylase, EC 2.1.1.201
   2-Octaprenyl-6-methoxy-1,4-benzoquinol + S-Adenosyl-L-methionine -> 2-Octaprenyl-3-methyl-6-methoxy- 1,4-benzoquinol + S-Adenosyl-L-homocysteine + proton  (cytosol)
   MetaNetX MNXR69584

8. 2-Octaprenyl-3-methyl-6-methoxy-1,4-benzoquinol hydroxylase (anaerobic), EC 1.14.13.-
   2-Octaprenyl-3-methyl-6-methoxy- 1,4-benzoquinol + 2 ATP + 3 Water + Nicotinamide adenine dinucleotide -> 2-Octaprenyl-3-methyl-5-hydroxy-6-methoxy-1,4-benzoquinol + 2 ADP + 3 proton + Nicotinamide adenine dinucleotide - reduced + 2 hydrogenphosphate  (cytosol)
   MetaNetX MNXR69587

9. 3-Dimethylubiquinonol 3-methyltransferase, EC 2.1.1.64
   2-Octaprenyl-3-methyl-5-hydroxy-6-methoxy-1,4-benzoquinol + S-Adenosyl-L-methionine -> S-Adenosyl-L-homocysteine + proton + Ubiquinol-8  (cytosol)
   MetaNetX MNXR1632

10. S-adenosylmethione,2-demthylmenaquinone methyltransferase (menaquinone 7)
   S-Adenosyl-L-homocysteine + Menaquinol 7 + Nicotinamide adenine dinucleotide phosphate -> 2-Demethylmenaquinone 7 + S-Adenosyl-L-methionine + Nicotinamide adenine dinucleotide phosphate - reduced  (cytosol)
   MetaNetX MNXR93929

11. 1,4-dihydroxy-2-naphthoate polyprenyltransferase, EC 2.5.1.74
   2-Demethylmenaquinone 7 + Carbon dioxide + Nicotinamide adenine dinucleotide - reduced + Diphosphate -> 1,4-Dihydroxy-2-naphthoate + all-trans-Heptaprenyl diphosphate + Nicotinamide adenine dinucleotide  (cytosol)
   MetaNetX MNXR79883

12. 1,4-dihydroxy-2-naphthoate octaprenyltransferase
   1,4-Dihydroxy-2-naphthoate + all-trans-Octaprenyl diphosphate -> 2-Demethylmenaquinone 8 + Carbon dioxide + proton + Diphosphate  (cytosol)
   Genes: 1158677.3.1729.peg or 1158677.3.2636.peg

13. S-adenosylmethione:2-demthylmenaquinone methyltransferase (menaquinone 8)
   2-Demethylmenaquinone 8 + S-Adenosyl-L-methionine <-> S-Adenosyl-L-homocysteine + proton + Menaquinone 8  (cytosol)
   MetaNetX MNXR68360

14. 1,4-dihydroxy-2-naphthoate octaprenyltransferase, EC 2.5.1.74
   1,4-Dihydroxy-2-naphthoate + proton + all-trans-Octaprenyl diphosphate -> 2-Demethylmenaquinol 8 + Carbon dioxide + Diphosphate  (cytosol)
   MetaNetX MNXR55224

15. S-adenosylmethione:2-demthylmenaquinole methyltransferase (menaquinone 8), EC 2.1.1.163
   2-Demethylmenaquinol 8 + S-Adenosyl-L-methionine -> S-Adenosyl-L-homocysteine + proton + Menaquinol 8  (cytosol)
   MetaNetX MNXR710

16. 2 succinyl 6 hydroxy 2 4 cyclohexadiene 1 carboxylate synthase, EC 4.2.99.20, 2.2.1.9
   2-Oxoglutarate + proton + Isochorismate <-> 2-Succinyl-6-hydroxy-2,4-cyclohexadiene-1-carboxylate + Carbon dioxide + Pyruvate  (cytosol)
   MetaNetX MNXR27537

17. O-succinylbenzoate-CoA synthase, EC 4.2.1.-
   2-Succinyl-6-hydroxy-2,4-cyclohexadiene-1-carboxylate -> Water + o-Succinylbenzoate  (cytosol)
   Genes: 1158677.3.387.peg or 1158677.3.661.peg
   MetaNetX MNXR4945

18. o-succinylbenzoate-CoA ligase, EC 6.2.1.26
   ATP + Coenzyme A + o-Succinylbenzoate -> AMP + Diphosphate + O-Succinylbenzoyl-CoA  (cytosol)
   Genes: 1158677.3.383.peg
   MetaNetX MNXR4944

19. 1,4-dihydroxy-2-naphthoyl-CoA synthase
   proton + O-Succinylbenzoyl-CoA -> 1,4-Dihydroxy-2-naphthoyl-CoA + Water  (cytosol)
   Genes: UOC_RS05590

20. 1,4-dihydroxy-2-naphthoyl-CoA hydrolase
   1,4-Dihydroxy-2-naphthoyl-CoA + Water -> Coenzyme A + 1,4-Dihydroxy-2-naphthoate + proton  (cytosol)
   Genes: 1158677.3.381.peg

21. naphthoate synthase, EC 4.1.3.36
   O-Succinylbenzoyl-CoA -> Coenzyme A + 1,4-Dihydroxy-2-naphthoate  (cytosol)
   Genes: 1158677.3.382.peg
   MetaNetX MNXR3857

22. isochorismate synthase, EC 5.4.99.6
   chorismate <-> Isochorismate  (cytosol)
   Genes: 1158677.3.384.peg
   MetaNetX MNXR3070

23. 2-succinyl-5-enolpyruvyl-6-hydroxy-3-cyclohexene-1-carboxylic-acid synthase, EC 2.2.1.9
   2-Oxoglutarate + proton + Isochorismate -> 2-Succinyl-5-enolpyruvyl-6-hydroxy-3-cyclohexene-1-carboxylate + Carbon dioxide  (cytosol)
   Genes: 1158677.3.385.peg
   MetaNetX MNXR57284

24. 2-succinyl-6-hydroxy-2,4-cyclohexadiene-1-carboxylate synthase, EC 4.2.99.20
   2-Succinyl-5-enolpyruvyl-6-hydroxy-3-cyclohexene-1-carboxylate -> 2-Succinyl-6-hydroxy-2,4-cyclohexadiene-1-carboxylate + Pyruvate  (cytosol)
   Genes: 1158677.3.386.peg
   MetaNetX MNXR57288

Genes: 1158677.3.1729.peg, 1158677.3.2636.peg, UOC_RS05590, 1158677.3.384.peg, 1158677.3.381.peg, 1158677.3.382.peg, 1158677.3.385.peg, 1158677.3.386.peg, 1158677.3.383.peg, 1158677.3.387.peg, 1158677.3.661.peg